# Cardiolipin Biosynthesis CL(i-12:0/17:0/18:0/a-21:0) (SMP0224650)

Organism: Homo sapiens
Category: Metabolite Pathway / Metabolic

## Description
Cardiolipin (CL) is an important component of the inner mitochondrial membrane where it constitutes about 20% of the total lipid composition. It is essential for the optimal function of numerous enzymes that are involved in mitochondrial energy metabolism (Wikipedia). Cardiolipin biosynthesis occurs mainly in the mitochondria, but there also exists an alternative synthesis route for CDP-diacylglycerol that takes place in the endoplasmic reticulum. This second route may supplement this pathway. All membrane-localized enzymes are coloured dark green in the image. First, dihydroxyacetone phosphate (or glycerone phosphate) from glycolysis is used by the cytosolic enzyme glycerol-3-phosphate dehydrogenase [NAD(+)] to synthesize sn-glycerol 3-phosphate. Second, the mitochondrial outer membrane enzyme glycerol-3-phosphate acyltransferase esterifies an acyl-group to the sn-1 position of sn-glycerol 3-phosphate to form 1-acyl-sn-glycerol 3-phosphate (lysophosphatidic acid or LPA). Third, the enzyme 1-acyl-sn-glycerol-3-phosphate acyltransferase converts LPA into phosphatidic acid (PA or 1,2-diacyl-sn-glycerol 3-phosphate) by esterifying an acyl-group to the sn-2 position of the glycerol backbone. PA is then transferred to the inner mitochondrial membrane to continue cardiolipin synthesis. Fourth, magnesium-dependent phosphatidate cytidylyltransferase catalyzes the conversion of PA into CDP-diacylglycerol. Fifth, CDP-diacylglycerol--glycerol-3-phosphate 3-phosphatidyltransferase synthesizes phosphatidylglycerophosphate (PGP). Sixth, phosphatidylglycerophosphatase and protein-tyrosine phosphatase dephosphorylates PGP to form phosphatidylglycerol (PG). Last, cardiolipin synthase catalyzes the synthesis of cardiolipin by transferring a phosphatidyl group from a second CDP-diacylglycerol to PG. It requires a divalent metal cation cofactor.

## References
PMID 16678169, PMID 21173190, PMID 22409430, PMID 18238778, PMID 16460752, PMID 24549054, PMID 7772607, PMID 14702039, PMID 17974005